A KEGG organism pathway
Organism: Burkholderia glumae LMG 2196 = ATCC 33617 (Prokaryotes > Bacteria > Betaproteobacteria > Burkholderia)
The steps and any description are KEGG's general ones. This genome's genes are matched to them by orthology.
Only part of this genome's gene assignments is listed here. (part 3 of 3)

[Further reactions]
- Phosphatidylethanolamine <=> 1,2-Diacyl-sn-glycerol. Phosphatidylethanolamine + H2O <=> 1,2-Diacyl-sn-glycerol + Ethanolamine phosphate (R02052, EC 3.1.4.3). Catalysed by phospholipase C: KS03_3839, KS03_4671, KS03_4896.
- Phosphatidylethanolamine <=> Phosphatidyl-N-methylethanolamine. S-Adenosyl-L-methionine + Phosphatidylethanolamine <=> S-Adenosyl-L-homocysteine + Phosphatidyl-N-methylethanolamine (R02056, EC 2.1.1.17). Catalysed by phosphatidylethanolamine/phosphatidyl-N-methylethanolamine N-methyltransferase: KS03_3074.
- Phosphatidyl-N-methylethanolamine <=> Phosphatidyl-N-dimethylethanolamine. S-Adenosyl-L-methionine + Phosphatidyl-N-methylethanolamine <=> S-Adenosyl-L-homocysteine + Phosphatidyl-N-dimethylethanolamine (R03424, EC 2.1.1.71). Catalysed by phosphatidylethanolamine/phosphatidyl-N-methylethanolamine N-methyltransferase: KS03_3074.
- Phosphatidyl-N-dimethylethanolamine <=> Phosphatidylcholine. S-Adenosyl-L-methionine + Phosphatidyl-N-dimethylethanolamine <=> S-Adenosyl-L-homocysteine + Phosphatidylcholine (R01320, EC 2.1.1.71). Catalysed by phosphatidylethanolamine/phosphatidyl-N-methylethanolamine N-methyltransferase: KS03_3074.
- ADP <=> ATP. ATP + NDP <=> ADP + Nucleoside triphosphate (R00331, EC 2.7.4.6). Catalysed by nucleoside-diphosphate kinase: KS03_2415.
- L-Glutamate 5-semialdehyde <=> L-Glutamyl 5-phosphate. L-Glutamate 5-semialdehyde + Orthophosphate + NADP+ <=> L-Glutamyl 5-phosphate + NADPH + H+ (R03313, EC 1.2.1.41). Catalysed by glutamate-5-semialdehyde dehydrogenase: proA (KS03_1479).
- N-Acetyl-L-glutamate 5-semialdehyde <=> N-Acetyl-L-glutamate 5-phosphate. N-Acetyl-L-glutamate 5-semialdehyde + Orthophosphate + NADP+ <=> N-Acetyl-L-glutamate 5-phosphate + NADPH + H+ (R03443, EC 1.2.1.38). Catalysed by N-acetyl-gamma-glutamyl-phosphate reductase: argC (KS03_1160), argC (KS03_4489).
- S-Adenosylmethioninamine + Putrescine <=> Spermidine. S-Adenosylmethioninamine + Putrescine <=> 5'-Methylthioadenosine + Spermidine (R01920, EC 2.5.1.16). Catalysed by spermidine synthase: KS03_1464, KS03_2619.
- sn-Glycerol 3-phosphate <=> Glycerone phosphate. sn-Glycerol 3-phosphate + NAD+ <=> Glycerone phosphate + NADH + H+ (R00842, EC 1.1.1.94). Catalysed by glycerol-3-phosphate dehydrogenase (NAD(P)+): KS03_633.
- sn-Glycerol 3-phosphate <=> Glycerone phosphate. sn-Glycerol 3-phosphate + NADP+ <=> Glycerone phosphate + NADPH + H+ (R00844, EC 1.1.1.94). Catalysed by glycerol-3-phosphate dehydrogenase (NAD(P)+): KS03_633.
- sn-Glycerol 3-phosphate <=> Glycerone phosphate. sn-Glycerol 3-phosphate + FAD <=> Glycerone phosphate + FADH2 (R00848, EC 1.1.5.3). Catalysed by glycerol-3-phosphate dehydrogenase: KS03_495.
- sn-Glycerol 3-phosphate <=> 1-Acyl-sn-glycerol 3-phosphate. Acyl phosphate + sn-Glycerol 3-phosphate <=> 1-Acyl-sn-glycerol 3-phosphate + Orthophosphate (R12241, EC 2.3.1.275). Catalysed by acyl phosphate:glycerol-3-phosphate acyltransferase: plsY (KS03_372).
- D-Ribulose 5-phosphate <=> D-Xylulose 5-phosphate (R01529, EC 5.1.3.1). Catalysed by ribulose-phosphate 3-epimerase: rpe (KS03_1367).
- 2-Polyprenyl-6-methoxyphenol <=> 2-Polyprenyl-6-methoxy-1,4-benzoquinone. 2-Polyprenyl-6-methoxyphenol + Oxygen <=> 2-Polyprenyl-6-methoxy-1,4-benzoquinone + H2O (R08773, EC 1.14.13.-). Catalysed by 2-octaprenyl-6-methoxyphenol hydroxylase: KS03_1513.
- 2-Polyprenyl-6-methoxy-1,4-benzoquinone <=> 2-Polyprenyl-3-methyl-6-methoxy-1,4-benzoquinone. 2-Polyprenyl-6-methoxy-1,4-benzoquinone + S-Adenosyl-L-methionine <=> 2-Polyprenyl-3-methyl-6-methoxy-1,4-benzoquinone + S-Adenosyl-L-homocysteine (R08774). Catalysed by demethylmenaquinone methyltransferase / 2-methoxy-6-polyprenyl-1,4-benzoquinol methylase: KS03_537.
- 2-Polyprenyl-3-methyl-6-methoxy-1,4-benzoquinone <=> 2-Polyprenyl-3-methyl-5-hydroxy-6-methoxy-1,4-benzoquinone. 2-Polyprenyl-3-methyl-6-methoxy-1,4-benzoquinone + Reduced acceptor + Oxygen <=> 2-Polyprenyl-3-methyl-5-hydroxy-6-methoxy-1,4-benzoquinone + Acceptor + H2O (R08775, EC 1.14.13.-). Catalysed by 3-demethoxyubiquinol 3-hydroxylase: KS03_1383.
- D-Fructose 1,6-bisphosphate <=> Glycerone phosphate + D-Glyceraldehyde 3-phosphate (R01068, EC 4.1.2.13). Catalysed by fructose-bisphosphate aldolase, class II: fba (KS03_427).
- D-Glyceraldehyde 3-phosphate <=> Glycerone phosphate (R01015, EC 5.3.1.1). Catalysed by triosephosphate isomerase (TIM): tpiA (KS03_40).
- D-Glyceraldehyde 3-phosphate <=> 3-Phospho-D-glyceroyl phosphate. D-Glyceraldehyde 3-phosphate + Orthophosphate + NAD+ <=> 3-Phospho-D-glyceroyl phosphate + NADH + H+ (R01061, EC 1.2.1.12). Catalysed by glyceraldehyde 3-phosphate dehydrogenase (phosphorylating): gap (KS03_1466).
- D-Glyceraldehyde 3-phosphate + D-Fructose 6-phosphate <=> D-Erythrose 4-phosphate + D-Xylulose 5-phosphate. D-Fructose 6-phosphate + D-Glyceraldehyde 3-phosphate <=> D-Erythrose 4-phosphate + D-Xylulose 5-phosphate (R01067, EC 2.2.1.1). Catalysed by transketolase: tkt (KS03_1465), tkt (KS03_4845).
- D-Glyceraldehyde 3-phosphate + Sedoheptulose 7-phosphate <=> D-Xylulose 5-phosphate + D-Ribose 5-phosphate. Sedoheptulose 7-phosphate + D-Glyceraldehyde 3-phosphate <=> D-Ribose 5-phosphate + D-Xylulose 5-phosphate (R01641, EC 2.2.1.1). Catalysed by transketolase: tkt.
- D-Ribose 5-phosphate <=> 5-Phospho-alpha-D-ribose 1-diphosphate. ATP + D-Ribose 5-phosphate <=> AMP + 5-Phospho-alpha-D-ribose 1-diphosphate (R01049, EC 2.7.6.1). Catalysed by ribose-phosphate pyrophosphokinase: prs (KS03_589).
- D-Ribose 5-phosphate <=> D-Ribulose 5-phosphate (R01056, EC 5.3.1.6). Catalysed by ribose 5-phosphate isomerase A: rpiA (KS03_2812).
- D-Glyceraldehyde 3-phosphate + Sedoheptulose 7-phosphate <=> D-Erythrose 4-phosphate + D-Fructose 6-phosphate. Sedoheptulose 7-phosphate + D-Glyceraldehyde 3-phosphate <=> D-Erythrose 4-phosphate + D-Fructose 6-phosphate (R08575, EC 2.2.1.2). Catalysed by transaldolase: tal (KS03_121).
- D-Fructose 6-phosphate <=> D-Fructose 1,6-bisphosphate. D-Fructose 1,6-bisphosphate + H2O <=> D-Fructose 6-phosphate + Orthophosphate (R00762, EC 3.1.3.11). Catalysed by fructose-1,6-bisphosphatase I: KS03_1774.
- L-2-Aminoadipate <=> 2-Oxoadipate. L-2-Aminoadipate + 2-Oxoglutarate <=> 2-Oxoadipate + L-Glutamate (R01939, EC 2.6.1.39). Catalysed by 2-aminoadipate transaminase: KS03_4057.
- 2-Oxoadipate <=> Glutaryl-CoA. 2-Oxoadipate + CoA + NAD+ <=> Glutaryl-CoA + CO2 + NADH + H+ (R01933, EC 1.2.1.-). Catalysed by dihydrolipoyl dehydrogenase: lpdA; 2-oxoglutarate dehydrogenase E2 component (dihydrolipoamide succinyltransferase): sucB.
- Glutaryl-CoA <=> Crotonoyl-CoA. Glutaryl-CoA + Electron-transferring flavoprotein <=> Crotonoyl-CoA + Reduced electron-transferring flavoprotein + CO2 (R02488, EC 1.3.8.6). Catalysed by glutaryl-CoA dehydrogenase: KS03_1618.
- Cephalosporin C <=> (7R)-7-(5-Carboxy-5-oxopentanoyl)aminocephalosporinate. Cephalosporin C + H2O + Oxygen <=> (7R)-7-(5-Carboxy-5-oxopentanoyl)aminocephalosporinate + Ammonia + Hydrogen peroxide (R07400, EC 1.4.3.3). Catalysed by D-amino-acid oxidase: KS03_5611.
- Indole <=> L-Tryptophan. L-Serine + Indole <=> L-Tryptophan + H2O (R00674, EC 4.2.1.20). Catalysed by tryptophan synthase alpha chain: trpA; tryptophan synthase beta chain: trpB.
- S-Adenosyl-L-methionine <=> S-Adenosylmethioninamine. S-Adenosyl-L-methionine + H+ <=> S-Adenosylmethioninamine + CO2 (R00178, EC 4.1.1.50). Catalysed by S-adenosylmethionine decarboxylase: speD (KS03_5231).
- Urea <=> Urea-1-carboxylate. ATP + Urea + HCO3- <=> ADP + Orthophosphate + Urea-1-carboxylate (R00774, EC 6.3.4.6). Catalysed by urea/guanidine carboxylase: KS03_4629.
- L-Arginine <=> Agmatine. L-Arginine <=> Agmatine + CO2 (R00566, EC 4.1.1.19). Catalysed by arginine decarboxylase: KS03_248.
- Prephenate <=> 3-(4-Hydroxyphenyl)pyruvate. Prephenate + NAD+ <=> 3-(4-Hydroxyphenyl)pyruvate + CO2 + NADH + H+ (R01728, EC 1.3.1.12). Catalysed by prephenate dehydrogenase: KS03_1810.
- Isocitrate <=> Oxalosuccinate. Isocitrate + NADP+ <=> Oxalosuccinate + NADPH + H+ (R01899, EC 1.1.1.42). Catalysed by isocitrate dehydrogenase: KS03_343, icd (KS03_344).
- Oxalosuccinate <=> 2-Oxoglutarate. Oxalosuccinate <=> 2-Oxoglutarate + CO2 (R00268, EC 1.1.1.42). Catalysed by isocitrate dehydrogenase: KS03_343, icd.
- (S)-Malate <=> Fumarate. (S)-Malate <=> Fumarate + H2O (R01082, EC 4.2.1.2). Catalysed by fumarate hydratase, class I: KS03_3310; fumarate hydratase, class II: fumC (KS03_1855).
- D-Glucose 1-phosphate <=> alpha-D-Glucose 6-phosphate (R00959, EC 5.4.2.2). Catalysed by phosphomannomutase / phosphoglucomutase: KS03_1679.
- alpha-D-Glucose 6-phosphate <=> beta-D-Glucose 6-phosphate (R02739, EC 5.3.1.9). Catalysed by glucose-6-phosphate isomerase: KS03_2325.
- beta-D-Glucose 6-phosphate <=> D-Glucono-1,5-lactone 6-phosphate. beta-D-Glucose 6-phosphate + NADP+ <=> D-Glucono-1,5-lactone 6-phosphate + NADPH + H+ (R02736, EC 1.1.1.363, 1.1.1.49). Catalysed by glucose-6-phosphate 1-dehydrogenase: zwf (KS03_1734), zwf (KS03_2264), zwf (KS03_4724).
- D-Glucono-1,5-lactone 6-phosphate <=> 6-Phospho-D-gluconate. D-Glucono-1,5-lactone 6-phosphate + H2O <=> 6-Phospho-D-gluconate (R02035, EC 3.1.1.31). Catalysed by 6-phosphogluconolactonase: KS03_1733.
- 6-Phospho-D-gluconate <=> D-Ribulose 5-phosphate. 6-Phospho-D-gluconate + NADP+ <=> D-Ribulose 5-phosphate + CO2 + NADPH + H+ (R01528, EC 1.1.1.44). Catalysed by 6-phosphogluconate dehydrogenase: gnd (KS03_5141).
- 6-Phospho-D-gluconate <=> D-Ribulose 5-phosphate. 6-Phospho-D-gluconate + NAD+ <=> D-Ribulose 5-phosphate + CO2 + NADH + H+ (R10221, EC 1.1.1.343). Catalysed by 6-phosphogluconate dehydrogenase: gnd.
- beta-D-Glucose 6-phosphate <=> D-Glucono-1,5-lactone 6-phosphate. beta-D-Glucose 6-phosphate + NAD+ <=> D-Glucono-1,5-lactone 6-phosphate + NADH + H+ (R10907, EC 1.1.1.363). Catalysed by glucose-6-phosphate 1-dehydrogenase: zwf.
- alpha-D-Glucose 6-phosphate <=> beta-D-Fructose 6-phosphate (R02740, EC 5.3.1.9). Catalysed by glucose-6-phosphate isomerase: KS03_2325.
- alpha-D-Glucose 6-phosphate <=> D-Fructose 6-phosphate (R13199, EC 5.3.1.9). Catalysed by glucose-6-phosphate isomerase: KS03_2325.
- D-Glucose 1-phosphate <=> D-Glucose 6-phosphate (R08639, EC 5.4.2.2). Catalysed by phosphomannomutase / phosphoglucomutase: KS03_1679.
- D-Glucose 6-phosphate <=> D-Glucose. ATP + D-Glucose <=> ADP + D-Glucose 6-phosphate (R00299, EC 2.7.1.2). Catalysed by glucokinase: glk (KS03_1732).
- D-Gluconic acid <=> 6-Phospho-D-gluconate. ATP + D-Gluconic acid <=> ADP + 6-Phospho-D-gluconate (R01737, EC 2.7.1.12). Catalysed by gluconokinase: KS03_1485.
- D-Glucose <=> D-Glucono-1,5-lactone. D-Glucose + Ubiquinone <=> D-Glucono-1,5-lactone + Ubiquinol (R06620, EC 1.1.5.2). Catalysed by quinoprotein glucose dehydrogenase: KS03_4660.
- D-Glucose 6-phosphate <=> D-Fructose 6-phosphate (R00771, EC 5.3.1.9). Catalysed by glucose-6-phosphate isomerase: KS03_2325.
- myo-Inositol <=> 2,4,6/3,5-Pentahydroxycyclohexanone. myo-Inositol + NAD+ <=> 2,4,6/3,5-Pentahydroxycyclohexanone + NADH + H+ (R01183, EC 1.1.1.18). Catalysed by myo-inositol 2-dehydrogenase / D-chiro-inositol 1-dehydrogenase: KS03_3032, iolG (KS03_3033).
- Starch <=> D-Glucose 1-phosphate. Starch + Orthophosphate <=> Amylose + D-Glucose 1-phosphate (R02111, EC 2.4.1.1). Catalysed by 4-alpha-glucanotransferase: malQ (KS03_4378).
- Starch <=> Maltose + Dextrin. Starch <=> Dextrin + Maltose (R02112, EC 3.2.1.1). Catalysed by maltose alpha-D-glucosyltransferase / alpha-amylase: treS (KS03_4382).
- Maltodextrin <=> Maltose. Maltodextrin + H2O <=> Maltose (R11262, EC 3.2.1.1). Catalysed by maltose alpha-D-glucosyltransferase / alpha-amylase: treS.
- alpha,alpha-Trehalose <=> D-Glucose. alpha,alpha-Trehalose + H2O <=> 2 D-Glucose (R00010, EC 3.2.1.28). Catalysed by alpha,alpha-trehalase: KS03_4134.
- L-Homoserine <=> O-Succinyl-L-homoserine. Succinyl-CoA + L-Homoserine <=> CoA + O-Succinyl-L-homoserine (R01777, EC 2.3.1.46). Catalysed by homoserine O-acetyltransferase/O-succinyltransferase: metX (KS03_844).
- Succinate <=> Succinyl-CoA. ATP + Succinate + CoA <=> ADP + Orthophosphate + Succinyl-CoA (R00405, EC 6.2.1.5). Catalysed by succinyl-CoA synthetase alpha subunit: sucD (KS03_447); succinyl-CoA synthetase beta subunit: sucC (KS03_448).
- Succinate <=> Fumarate. Quinone + Succinate <=> Hydroquinone + Fumarate (R02164, EC 1.3.5.1). Catalysed by succinate dehydrogenase flavoprotein subunit: sdhA (KS03_5091); succinate dehydrogenase iron-sulfur subunit: KS03_5090, KS03_5209; succinate dehydrogenase cytochrome b subunit: sdhC (KS03_5093); succinate dehydrogenase membrane anchor subunit: sdhD (KS03_5092).
- Succinate <=> Succinyl-CoA. Succinyl-CoA + Acetate <=> Acetyl-CoA + Succinate (R10343, EC 2.8.3.18). Catalysed by succinyl-CoA:acetate CoA-transferase: KS03_4914.
- L-Threonine <=> Glycine. L-Threonine <=> Glycine + Acetaldehyde (R00751, EC 4.1.2.48). Catalysed by threonine aldolase: KS03_3782, psald (KS03_5084).
- L-Threonine <=> 2-Oxobutanoate. L-Threonine <=> 2-Oxobutanoate + Ammonia (R00996, EC 4.3.1.19). Catalysed by threonine dehydratase: psdht, ilvA.
- Zeaxanthin <=> Zeaxanthin diglucoside. Zeaxanthin + 2 UDP-glucose <=> Zeaxanthin diglucoside + 2 UDP (R07574, EC 2.4.1.276). Catalysed by zeaxanthin glucosyltransferase: KS03_5242.
- Penicillin <=> 6-Aminopenicillanate. Penicillin + H2O <=> Carboxylate + 6-Aminopenicillanate (R02170, EC 3.5.1.11). Catalysed by penicillin G amidase: KS03_3100.
- Penicillin <=> Penicilloic acid. Penicillin + H2O <=> Penicilloic acid (R06363, EC 3.5.2.6). Catalysed by beta-lactamase class A: bla (KS03_4540).
- Fe-coproporphyrin III <=> Coproporphyrin III. Fe-coproporphyrin III + 2 H+ <=> Coproporphyrin III + Fe2+ (R11329, EC 4.99.1.9). Catalysed by protoporphyrin/coproporphyrin ferrochelatase: hemH.
- Aminofructose 6-phosphate <=> Iminoerythrose 4-phosphate. Aminofructose 6-phosphate + D-Ribose 5-phosphate <=> Iminoerythrose 4-phosphate + Sedoheptulose 7-phosphate (R06590, EC 2.2.1.1). Catalysed by transketolase: tkt.
- AMP <=> ADP. ATP + AMP <=> 2 ADP (R00127, EC 2.7.4.3). Catalysed by adenylate kinase: adk (KS03_363).
- IMP <=> 1-(5'-Phosphoribosyl)-5-formamido-4-imidazolecarboxamide. IMP + H2O <=> 1-(5'-Phosphoribosyl)-5-formamido-4-imidazolecarboxamide (R01127, EC 3.5.4.10). Catalysed by phosphoribosylaminoimidazolecarboxamide formyltransferase / IMP cyclohydrolase: purH (KS03_1510).
- IMP <=> Xanthosine 5'-phosphate. IMP + NAD+ + H2O <=> Xanthosine 5'-phosphate + NADH + H+ (R01130, EC 1.1.1.205). Catalysed by IMP dehydrogenase: guaB (KS03_2259).
- Xanthosine 5'-phosphate <=> Xanthine. Xanthosine 5'-phosphate + Diphosphate <=> Xanthine + 5-Phospho-alpha-D-ribose 1-diphosphate (R02142, EC 2.4.2.8). Catalysed by hypoxanthine phosphoribosyltransferase: KS03_1423.
- Xanthosine 5'-phosphate <=> Xanthosine. Xanthosine 5'-phosphate + H2O <=> Xanthosine + Orthophosphate (R02719, EC 3.1.3.5). Catalysed by 5'/3'-nucleotidase: surE (KS03_2407).
- L-Asparagine <=> L-Aspartate. L-Asparagine + H2O <=> L-Aspartate + Ammonia (R00485, EC 3.5.1.1). Catalysed by L-asparaginase: KS03_2356, KS03_4115.
- Sulfate <=> Adenylyl sulfate. ATP + Sulfate <=> Diphosphate + Adenylyl sulfate (R00529, EC 2.7.7.4). Catalysed by sulfate adenylyltransferase subunit 1: cysN (KS03_286); sulfate adenylyltransferase subunit 2: cysD (KS03_287).
- L-Asparagine <=> L-Aspartate. ATP + L-Aspartate + L-Glutamine + H2O <=> AMP + Diphosphate + L-Asparagine + L-Glutamate (R00578, EC 6.3.5.4). Catalysed by asparagine synthase (glutamine-hydrolysing): KS03_5244.
- N-Acetylornithine <=> L-Ornithine. N-Acetylornithine + H2O <=> Acetate + L-Ornithine (R00669, EC 3.5.1.16). Catalysed by acetylornithine deacetylase: argE (KS03_2290).
- (S)-Lactate <=> Pyruvate. (S)-Lactate + NAD+ <=> Pyruvate + NADH + H+ (R00703, EC 1.1.1.27). Catalysed by L-lactate dehydrogenase: ldh (KS03_4002).
- Ethanol <=> Acetaldehyde. Ethanol + NADP+ <=> Acetaldehyde + NADPH + H+ (R00746, EC 1.1.1.2). Catalysed by alcohol dehydrogenase (NADP+): KS03_849.
- Ethanol <=> Acetaldehyde. Ethanol + NAD+ <=> Acetaldehyde + NADH + H+ (R00754, EC 1.1.1.1). Catalysed by alcohol dehydrogenase: KS03_4487; S-(hydroxymethyl)glutathione dehydrogenase / alcohol dehydrogenase: KS03_409; alcohol dehydrogenase, propanol-preferring: KS03_3885; alcohol dehydrogenase: KS03_5217.
- 5-Phosphoribosylamine <=> 5-Phospho-alpha-D-ribose 1-diphosphate. 5-Phosphoribosylamine + Diphosphate + L-Glutamate <=> L-Glutamine + 5-Phospho-alpha-D-ribose 1-diphosphate + H2O (R01072, EC 2.4.2.14). Catalysed by amidophosphoribosyltransferase: purF (KS03_5067).
- L-Leucine <=> 4-Methyl-2-oxopentanoate. L-Leucine + 2-Oxoglutarate <=> 4-Methyl-2-oxopentanoate + L-Glutamate (R01090, EC 2.6.1.42). Catalysed by branched-chain amino acid aminotransferase: ilvE, KS03_5340.
- Butanoyl-CoA <=> Crotonoyl-CoA. Butanoyl-CoA + NAD+ <=> Crotonoyl-CoA + NADH + H+ (R01171, EC 1.3.1.44). Catalysed by enoyl-[acyl-carrier protein] reductase / trans-2-enoyl-CoA reductase (NAD+): KS03_3964.
- alpha-D-Glucose <=> beta-D-Glucose (R01602, EC 5.1.3.3). Catalysed by aldose 1-epimerase: KS03_3455.
- beta-D-Glucose <=> beta-D-Glucose 6-phosphate. ATP + beta-D-Glucose <=> ADP + beta-D-Glucose 6-phosphate (R01600, EC 2.7.1.2). Catalysed by glucokinase: glk.
- beta-D-Glucose <=> beta-D-Glucose 6-phosphate. Polyphosphate + beta-D-Glucose <=> Polyphosphate + beta-D-Glucose 6-phosphate (R02187, EC 2.7.1.63). Catalysed by polyphosphate glucokinase: KS03_4725.
- Apo-[acyl-carrier protein] <=> Acyl-carrier protein. CoA + Apo-[acyl-carrier protein] <=> Adenosine 3',5'-bisphosphate + Acyl-carrier protein (R01625, EC 2.7.8.7). Catalysed by holo-[acyl-carrier protein] synthase: acpS (KS03_1901).
- alpha-D-Glucose <=> alpha-D-Glucose 6-phosphate. ATP + alpha-D-Glucose <=> ADP + alpha-D-Glucose 6-phosphate (R01786, EC 2.7.1.2). Catalysed by glucokinase: glk.
- alpha-D-Glucose <=> alpha-D-Glucose 6-phosphate. Polyphosphate + alpha-D-Glucose <=> Polyphosphate + alpha-D-Glucose 6-phosphate (R02189, EC 2.7.1.63). Catalysed by polyphosphate glucokinase: KS03_4725.
- N-Acetylornithine <=> N-Acetyl-L-glutamate 5-semialdehyde. N-Acetylornithine + 2-Oxoglutarate <=> N-Acetyl-L-glutamate 5-semialdehyde + L-Glutamate (R02283, EC 2.6.1.11). Catalysed by acetylornithine/N-succinyldiaminopimelate aminotransferase: argD (KS03_310).
- Prunasin <=> Mandelonitrile. Prunasin + H2O <=> Mandelonitrile + D-Glucose (R02558, EC 3.2.1.21). Catalysed by beta-glucosidase: KS03_4006.
- Prunasin <=> Amygdalin. Prunasin + D-Glucose <=> Amygdalin + H2O (R02985, EC 3.2.1.21). Catalysed by beta-glucosidase: KS03_4006.
- (S)-3-Hydroxybutanoyl-CoA <=> Crotonoyl-CoA. (S)-3-Hydroxybutanoyl-CoA <=> Crotonoyl-CoA + H2O (R03026, EC 4.2.1.17). Catalysed by enoyl-CoA hydratase: KS03_1375.
- Links (S)-2-Methylbutanoyl-CoA and CoA. (S)-2-Methylbutanoyl-CoA + Enzyme N6-(dihydrolipoyl)lysine <=> CoA + [Dihydrolipoyllysine-residue (2-methylpropanoyl)transferase] S-(2-methylbutanoyl)dihydrolipoyllysine (R03174, EC 2.3.1.168). Catalysed by 2-oxoisovalerate dehydrogenase E2 component (dihydrolipoyl transacylase): bkdB (KS03_3385).
- 5-Phosphoribosylamine <=> 5'-Phosphoribosylglycinamide. ATP + 5-Phosphoribosylamine + Glycine <=> ADP + Orthophosphate + 5'-Phosphoribosylglycinamide (R04144, EC 6.3.4.13). Catalysed by phosphoribosylamine---glycine ligase: purD (KS03_81).
- 5'-Phosphoribosylglycinamide <=> 5'-Phosphoribosyl-N-formylglycinamide. 10-Formyltetrahydrofolate + 5'-Phosphoribosylglycinamide <=> Tetrahydrofolate + 5'-Phosphoribosyl-N-formylglycinamide (R04325, EC 2.1.2.2). Catalysed by phosphoribosylglycinamide formyltransferase 1: purN (KS03_327).
- 5'-Phosphoribosyl-N-formylglycinamide <=> 2-(Formamido)-N1-(5'-phosphoribosyl)acetamidine. ATP + 5'-Phosphoribosyl-N-formylglycinamide + L-Glutamine + H2O <=> ADP + Orthophosphate + 2-(Formamido)-N1-(5'-phosphoribosyl)acetamidine + L-Glutamate (R04463, EC 6.3.5.3). Catalysed by phosphoribosylformylglycinamidine synthase: purL (KS03_2328).
- 2-(Formamido)-N1-(5'-phosphoribosyl)acetamidine <=> Aminoimidazole ribotide. ATP + 2-(Formamido)-N1-(5'-phosphoribosyl)acetamidine <=> ADP + Orthophosphate + Aminoimidazole ribotide (R04208, EC 6.3.3.1). Catalysed by phosphoribosylformylglycinamidine cyclo-ligase: purM (KS03_1572).
- Aminoimidazole ribotide <=> 5-Carboxyamino-1-(5-phospho-D-ribosyl)imidazole. ATP + Aminoimidazole ribotide + HCO3- <=> ADP + Orthophosphate + 5-Carboxyamino-1-(5-phospho-D-ribosyl)imidazole (R07404, EC 6.3.4.18). Catalysed by 5-(carboxyamino)imidazole ribonucleotide synthase: purK (KS03_424).
- 5-Carboxyamino-1-(5-phospho-D-ribosyl)imidazole <=> 1-(5-Phospho-D-ribosyl)-5-amino-4-imidazolecarboxylate (R07405, EC 5.4.99.18). Catalysed by 5-(carboxyamino)imidazole ribonucleotide mutase: purE (KS03_425).
- 1-(5-Phospho-D-ribosyl)-5-amino-4-imidazolecarboxylate <=> 1-(5'-Phosphoribosyl)-5-amino-4-(N-succinocarboxamide)-imidazole. ATP + 1-(5-Phospho-D-ribosyl)-5-amino-4-imidazolecarboxylate + L-Aspartate <=> ADP + Orthophosphate + 1-(5'-Phosphoribosyl)-5-amino-4-(N-succinocarboxamide)-imidazole (R04591, EC 6.3.2.6). Catalysed by phosphoribosylaminoimidazole-succinocarboxamide synthase: purC (KS03_426).
- 1-(5'-Phosphoribosyl)-5-amino-4-(N-succinocarboxamide)-imidazole <=> 1-(5'-Phosphoribosyl)-5-amino-4-imidazolecarboxamide. 1-(5'-Phosphoribosyl)-5-amino-4-(N-succinocarboxamide)-imidazole <=> Fumarate + 1-(5'-Phosphoribosyl)-5-amino-4-imidazolecarboxamide (R04559, EC 4.3.2.2). Catalysed by adenylosuccinate lyase: purB (KS03_1486).
- 1-(5'-Phosphoribosyl)-5-amino-4-imidazolecarboxamide <=> 1-(5'-Phosphoribosyl)-5-formamido-4-imidazolecarboxamide. 10-Formyltetrahydrofolate + 1-(5'-Phosphoribosyl)-5-amino-4-imidazolecarboxamide <=> Tetrahydrofolate + 1-(5'-Phosphoribosyl)-5-formamido-4-imidazolecarboxamide (R04560, EC 2.1.2.3). Catalysed by phosphoribosylaminoimidazolecarboxamide formyltransferase / IMP cyclohydrolase: purH.
- 5'-Phosphoribosylglycinamide <=> 5'-Phosphoribosyl-N-formylglycinamide. Formate + ATP + 5'-Phosphoribosylglycinamide <=> ADP + Orthophosphate + 5'-Phosphoribosyl-N-formylglycinamide (R06974, EC 6.3.1.21). Catalysed by phosphoribosylglycinamide formyltransferase 2: purT (KS03_105).
- (2S,3S)-3-Hydroxy-2-methylbutanoyl-CoA <=> 2-Methylbut-2-enoyl-CoA. (2S,3S)-3-Hydroxy-2-methylbutanoyl-CoA <=> 2-Methylbut-2-enoyl-CoA + H2O (R04204, EC 4.2.1.17). Catalysed by enoyl-CoA hydratase: KS03_1375.
- 2-Octaprenyl-6-methoxy-1,4-benzoquinone <=> 2-Octaprenyl-3-methyl-6-methoxy-1,4-benzoquinone. 2-Octaprenyl-6-methoxy-1,4-benzoquinone + S-Adenosyl-L-methionine <=> 2-Octaprenyl-3-methyl-6-methoxy-1,4-benzoquinone + S-Adenosyl-L-homocysteine (R04990). Catalysed by demethylmenaquinone methyltransferase / 2-methoxy-6-polyprenyl-1,4-benzoquinol methylase: KS03_537.
- 2-Octaprenyl-3-methyl-5-hydroxy-6-methoxy-1,4-benzoquinone <=> Ubiquinone-8. 2-Octaprenyl-3-methyl-5-hydroxy-6-methoxy-1,4-benzoquinone + S-Adenosyl-L-methionine <=> Ubiquinone-8 + S-Adenosyl-L-homocysteine (R05614, EC 2.1.1.64). Catalysed by 2-polyprenyl-6-hydroxyphenyl methylase / 3-demethylubiquinone-9 3-methyltransferase: ubiG.
- 3,5-Dihydroxy-phenylglycine <=> 3,5-Dihydroxyphenylglyoxylate. 3,5-Dihydroxy-phenylglycine + 2-Oxoglutarate <=> 3,5-Dihydroxyphenylglyoxylate + L-Glutamate (R06634, EC 2.6.1.103). Catalysed by (S)-3,5-dihydroxyphenylglycine transaminase: KS03_3097.
- Diplopterol <=> Squalene. Squalene + H2O <=> Diplopterol (R07323, EC 4.2.1.129). Catalysed by squalene-hopene/tetraprenyl-beta-curcumene cyclase: shc (KS03_3364), shc (KS03_3646).
- UDP-glucose <=> D-Glucose 1-phosphate. UTP + D-Glucose 1-phosphate <=> Diphosphate + UDP-glucose (R00289, EC 2.7.7.9). Catalysed by UTP--glucose-1-phosphate uridylyltransferase: galU (KS03_3025), galU (KS03_5057).
- D-Fructose <=> D-Fructose 6-phosphate. ATP + D-Fructose <=> ADP + D-Fructose 6-phosphate (R00760, EC 2.7.1.4). Catalysed by fructokinase: KS03_402.
- Sucrose <=> D-Fructose. Sucrose + H2O <=> D-Fructose + D-Glucose (R00801, EC 3.2.1.20). Catalysed by alpha-glucosidase: KS03_5489.
- UDP-glucose <=> alpha,alpha'-Trehalose 6-phosphate. UDP-glucose + alpha-D-Glucose 6-phosphate <=> UDP + alpha,alpha'-Trehalose 6-phosphate (R02737, EC 2.4.1.15). Catalysed by trehalose 6-phosphate synthase: otsA (KS03_1922), otsA (KS03_217), otsA (KS03_4089), otsA (KS03_4194).
- alpha,alpha'-Trehalose 6-phosphate <=> alpha,alpha-Trehalose. alpha,alpha'-Trehalose 6-phosphate + H2O <=> alpha,alpha-Trehalose + Orthophosphate (R02778, EC 3.1.3.12). Catalysed by trehalose 6-phosphate phosphatase: otsB (KS03_1921).
- (S)-3-Methyl-2-oxopentanoic acid + Enzyme N6-(lipoyl)lysine <=> [Dihydrolipoyllysine-residue (2-methylpropanoyl)transferase] S-(2-methylbutanoyl)dihydrolipoyllysine + CO2 (R04225, EC 1.2.4.4). Catalysed by 2-oxoisovalerate dehydrogenase E1 component subunit alpha: bkdA1 (KS03_3387); 2-oxoisovalerate dehydrogenase E1 component subunit beta: bkdA2 (KS03_3386).
- Prephytoene diphosphate <=> all-trans-Phytoene + Diphosphate (R07270, EC 2.5.1.32). Catalysed by 15-cis-phytoene synthase: hpnD.
- Enzyme N6-(dihydrolipoyl)lysine + NAD+ <=> Enzyme N6-(lipoyl)lysine + NADH + H+ (R07618, EC 1.8.1.4). Catalysed by dihydrolipoyl dehydrogenase: lpdA.

[Other genes on the map]
- plsX (KS03_1883): phosphate acyltransferase [K03621; EC 2.3.1.274]
- KS03_403: D-sorbitol/glycerol dehydrogenase (acceptor) large subunit [K08261; EC 1.1.99.21, 1.1.99.22]
- KS03_4159: 2-(all-trans-polyprenyl)phenol 6-hydroxylase (prephenate) accessory factor UbiT [K24843]

Name of this pathway: Biosynthesis of secondary metabolites - Burkholderia glumae LMG 2196 = ATCC 33617
KEGG pathway bgu01110

[Modules complete in this genome]
- Valine/isoleucine biosynthesis, pyruvate => valine / 2-oxobutanoate => isoleucine (M00019)
- Shikimate pathway, phosphoenolpyruvate + erythrose-4P => chorismate (M00022)
- Tryptophan biosynthesis, chorismate => tryptophan (M00023)
- Phenylalanine biosynthesis, chorismate => phenylpyruvate => phenylalanine (M00024)
- Histidine biosynthesis, PRPP => histidine (M00026)
- Glyoxylate cycle (M00012)
- Ubiquinone biosynthesis, prokaryotes, chorismate (+ polyprenyl-PP) => ubiquinol (M00117)
- Pantothenate biosynthesis, valine/L-aspartate => pantothenate (M00119)
- Threonine biosynthesis, aspartate => homoserine => threonine (M00018)
- Heme biosynthesis, plants and bacteria, glutamate => heme (M00121)
- Leucine biosynthesis, 2-oxoisovalerate => 2-oxoisocaproate (M00432)
- dTDP-L-Rha biosynthesis, Glc-1P => dTDP-L-Rha (M00793)
- Ubiquinone biosynthesis, O2-independent, prokaryotes, chorismate (+ polyprenyl-PP) => ubiquinol (M00989)

[Related pathways]
- Glycolysis / Gluconeogenesis; Citrate cycle (TCA cycle); Pentose phosphate pathway; Ascorbate and aldarate metabolism; Steroid biosynthesis; Ubiquinone and other terpenoid-quinone biosynthesis; Arginine biosynthesis; Purine metabolism; Alanine, aspartate and glutamate metabolism; Glycine, serine and threonine metabolism; Monobactam biosynthesis; Cysteine and methionine metabolism; Valine, leucine and isoleucine degradation; Valine, leucine and isoleucine biosynthesis; Lysine biosynthesis; Penicillin and cephalosporin biosynthesis; Carbapenem biosynthesis; Histidine metabolism; Tryptophan metabolism; Phenylalanine, tyrosine and tryptophan biosynthesis; Novobiocin biosynthesis; Phenazine biosynthesis; Phosphonate and phosphinate metabolism; Cyanoamino acid metabolism; Starch and sucrose metabolism; Streptomycin biosynthesis; Polyketide sugar unit biosynthesis; Acarbose and validamycin biosynthesis; Glycerophospholipid metabolism; alpha-Linolenic acid metabolism; Glyoxylate and dicarboxylate metabolism; Butanoate metabolism; Riboflavin metabolism; Pantothenate and CoA biosynthesis; Porphyrin metabolism; Terpenoid backbone biosynthesis; Carotenoid biosynthesis; Sesquiterpenoid and triterpenoid biosynthesis; Biosynthesis of various alkaloids; Biosynthesis of various antibiotics; Biosynthesis of various plant secondary metabolites; Biosynthesis of vancomycin group antibiotics
